One subsystem of AGORA2 Salmonella enterica subsp enterica serovar Pomona str ATCC 10729, a genome-scale metabolic model of Salmonella enterica subsp enterica serovar Pomona str ATCC 10729, version 2.01: 11 reactions and 8 genes.

1. N-Acetyl-D-galactosaminyl-(N-acetylneuraminyl)-D-galactosyl-D-glucosylceramide Hydrolase
   N-Acetyl-D-galactosaminyl-1,4-beta-N-acetylneuraminyl-2,3-alpha-D- galactosyl-1,4-beta-D-glucosylceramide + H2O <=> N-acetylneuraminate + GA2  (cytosol)
   Genes: SEEPO729_RS00330

2. (N-Acetylneuraminyl)-D-galactosyl-D-glucosylceramide hydrolase
   beta-D-Galactosyl-1,4-beta-D-glucosylceramide + N-acetylneuraminate <=> alpha-N-acetylneuraminosyl-(2->3)-beta-D-galactosyl-(1->4)-beta-D-glucosylceramide(1-) + H2O  (cytosol)
   Genes: SEEPO729_RS00330

3. Phosphatidate Phosphatase, EC 3.1.3.4
   ceramide 1-phosphate(2-) + H2O => N-acylsphingosine + phosphate  (cytosol)
   Genes: WP_000830107.1

4. Sphingomyelin Synthase (Homo Sapiens)
   N-acylsphingosine + Phosphatidylcholine => diglyceride + sphingomyelin betaine  (cytosol)
   Genes: WP_000458893.1
   MetaNetX MNXR104453

5. Sphingomyelin Phosphodiesterase, EC 3.1.4.12
   H2O + sphingomyelin betaine => choline phosphate(1-) + N-acylsphingosine + H+  (cytosol)
   Genes: SEEPO729_RS19880 or SEEPO729_RS19875

6. S-Adenosyl-L-Methionine:Phosphodimethylethanolamine N-Methyltransferase, EC 2.1.1.103
   Phosphodimethylethanolamine + S-Adenosyl-L-methionine <=> S-Adenosyl-L-homocysteine + choline phosphate(1-)  (cytosol)
   Genes: WP_000138960.1
   KEGG R06869; MetaNetX MNXR105386

7. S-Adenosyl-L-Methionine:Methylethanolamine Phosphate N-Methyltransferase, EC 2.1.1.103
   N-methylethanolaminium phosphate(1-) + S-Adenosyl-L-methionine <=> Phosphodimethylethanolamine + S-Adenosyl-L-homocysteine + 2 H+  (cytosol)
   Genes: WP_000138960.1
   KEGG R06868; MetaNetX MNXR105385

8. Phosphatidate Phosphatase, EC 3.1.3.4
   H2O + sphingosine 1-phosphate(1-) => phosphate + sphingosine(1+)  (cytosol)
   Genes: WP_000830107.1

9. Sialidase, Cytosol (Neu2)
   N-acetylneuraminosyl-D-galactosyl-N-acetyl-D-galactosaminyl-(N-acetylneuraminosyl)-D-galactosyl-D-glucosylceramide dianion + H2O => N-acetylneuraminate + ganglioside GM1  (cytosol)
   Genes: SEEPO729_RS00330

10. Serine C-Palmitoyltransferase, EC 2.3.1.50
   H+ + Palmitoyl-CoA (n-C16:0CoA) + L-serine => (2S)-1-hydroxy-3-oxooctadecan-2-aminium + CO2 + CoA  (cytosol)
   Genes: WP_000867314.1 or WP_001292803.1
   KEGG R01281; MetaNetX MNXR104347

11. 3-Sn-Phosphatidate Phosphohydrolase Sphingolipid Metabolism, EC 3.1.3.4
   H2O + (2S,3R)-2-azaniumyl-3-hydroxyoctadecyl phosphate => phosphate + sphinganine(1+)  (cytosol)
   Genes: WP_000830107.1

Subsystem: Sphingolipid metabolism